Pathway: Metabolic pathways - Mangrovivirga cuniculi (part 1 of 6)
KEGG pathway fpf01100
Organism: Mangrovivirga cuniculi (Prokaryotes > Bacteria > Bacteroidota > Mangrovivirga)
Projected from a reference pathway through KEGG orthologs, so not all of it need apply to this organism.
Class: Pathway map

[Fatty acid biosynthesis, elongation (module M00083, complete in this genome)]
(1) Acetyl-[acyl-carrier protein] + Malonyl-[acyl-carrier protein] <=> Acetoacetyl-[acp]. Acetyl-[acyl-carrier protein] + Malonyl-[acyl-carrier protein] <=> Acetoacetyl-[acp] + CO2 + Acyl-carrier protein (R04355, EC 2.3.1.179). Catalysed by 3-oxoacyl-[acyl-carrier-protein] synthase II: fabF (DCC35_00430), fabF (DCC35_08560).
(2) Acetoacetyl-[acp] <=> (3R)-3-Hydroxybutanoyl-[acyl-carrier protein]. (3R)-3-Hydroxybutanoyl-[acyl-carrier protein] + NADP+ <=> Acetoacetyl-[acp] + NADPH + H+ (R04533, EC 1.1.1.100). Catalysed by 3-oxoacyl-[acyl-carrier protein] reductase: fabG (DCC35_05625), DCC35_17615, DCC35_17735, DCC35_20095.
(3) (3R)-3-Hydroxybutanoyl-[acyl-carrier protein] <=> But-2-enoyl-[acyl-carrier protein]. (3R)-3-Hydroxybutanoyl-[acyl-carrier protein] <=> But-2-enoyl-[acyl-carrier protein] + H2O (R04428, EC 4.2.1.59). Catalysed by UDP-3-O-[3-hydroxymyristoyl] N-acetylglucosamine deacetylase / 3-hydroxyacyl-[acyl-carrier-protein] dehydratase: DCC35_06470.
(4) But-2-enoyl-[acyl-carrier protein] <=> Butyryl-[acp]. Butyryl-[acp] + NAD+ <=> But-2-enoyl-[acyl-carrier protein] + NADH + H+ (R04429, EC 1.3.1.9). Catalysed by enoyl-[acyl-carrier protein] reductase I: DCC35_08495. Alternatively: Butyryl-[acp] + NADP+ <=> But-2-enoyl-[acyl-carrier protein] + NADPH + H+ (R04430, EC 1.3.1.10). Catalysed by enoyl-[acyl-carrier protein] reductase I: DCC35_08495.
(5) Butyryl-[acp] + Malonyl-[acyl-carrier protein] <=> 3-Oxohexanoyl-[acp]. Butyryl-[acp] + Malonyl-[acyl-carrier protein] <=> 3-Oxohexanoyl-[acp] + CO2 + Acyl-carrier protein (R04952, EC 2.3.1.179). Catalysed by 3-oxoacyl-[acyl-carrier-protein] synthase II: fabF.
(6) 3-Oxohexanoyl-[acp] <=> (3R)-3-Hydroxyhexanoyl-[acyl-carrier protein]. (3R)-3-Hydroxyhexanoyl-[acyl-carrier protein] + NADP+ <=> 3-Oxohexanoyl-[acp] + NADPH + H+ (R04953, EC 1.1.1.100). Catalysed by 3-oxoacyl-[acyl-carrier protein] reductase: fabG, DCC35_17615, DCC35_17735, DCC35_20095.
(7) (3R)-3-Hydroxyhexanoyl-[acyl-carrier protein] <=> trans-Hex-2-enoyl-[acp]. (3R)-3-Hydroxyhexanoyl-[acyl-carrier protein] <=> trans-Hex-2-enoyl-[acp] + H2O (R04954, EC 4.2.1.59). Catalysed by UDP-3-O-[3-hydroxymyristoyl] N-acetylglucosamine deacetylase / 3-hydroxyacyl-[acyl-carrier-protein] dehydratase: DCC35_06470.
(8) trans-Hex-2-enoyl-[acp] <=> Hexanoyl-[acp]. Hexanoyl-[acp] + NAD+ <=> trans-Hex-2-enoyl-[acp] + NADH + H+ (R04955, EC 1.3.1.9). Catalysed by enoyl-[acyl-carrier protein] reductase I: DCC35_08495. Alternatively: Hexanoyl-[acp] + NADP+ <=> trans-Hex-2-enoyl-[acp] + NADPH + H+ (R04956, EC 1.3.1.10). Catalysed by enoyl-[acyl-carrier protein] reductase I: DCC35_08495.
(9) Hexanoyl-[acp] + Malonyl-[acyl-carrier protein] <=> 3-Oxooctanoyl-[acp]. Hexanoyl-[acp] + Malonyl-[acyl-carrier protein] <=> 3-Oxooctanoyl-[acp] + CO2 + Acyl-carrier protein (R04957, EC 2.3.1.179). Catalysed by 3-oxoacyl-[acyl-carrier-protein] synthase II: fabF.
(10) 3-Oxooctanoyl-[acp] <=> (3R)-3-Hydroxyoctanoyl-[acyl-carrier protein]. (3R)-3-Hydroxyoctanoyl-[acyl-carrier protein] + NADP+ <=> 3-Oxooctanoyl-[acp] + NADPH + H+ (R04536, EC 1.1.1.100). Catalysed by 3-oxoacyl-[acyl-carrier protein] reductase: fabG, DCC35_17615, DCC35_17735, DCC35_20095.
(11) (3R)-3-Hydroxyoctanoyl-[acyl-carrier protein] <=> trans-Oct-2-enoyl-[acp]. (3R)-3-Hydroxyoctanoyl-[acyl-carrier protein] <=> trans-Oct-2-enoyl-[acp] + H2O (R04537, EC 4.2.1.59). Catalysed by UDP-3-O-[3-hydroxymyristoyl] N-acetylglucosamine deacetylase / 3-hydroxyacyl-[acyl-carrier-protein] dehydratase: DCC35_06470.
(12) trans-Oct-2-enoyl-[acp] <=> Octanoyl-[acp]. Octanoyl-[acp] + NAD+ <=> trans-Oct-2-enoyl-[acp] + NADH + H+ (R04958, EC 1.3.1.9). Catalysed by enoyl-[acyl-carrier protein] reductase I: DCC35_08495. Alternatively: Octanoyl-[acp] + NADP+ <=> trans-Oct-2-enoyl-[acp] + NADPH + H+ (R04959, EC 1.3.1.10). Catalysed by enoyl-[acyl-carrier protein] reductase I: DCC35_08495.
(13) Octanoyl-[acp] + Malonyl-[acyl-carrier protein] <=> 3-Oxodecanoyl-[acp]. Octanoyl-[acp] + Malonyl-[acyl-carrier protein] <=> 3-Oxodecanoyl-[acp] + CO2 + Acyl-carrier protein (R04960, EC 2.3.1.179). Catalysed by 3-oxoacyl-[acyl-carrier-protein] synthase II: fabF.
(14) 3-Oxodecanoyl-[acp] <=> (3R)-3-Hydroxydecanoyl-[acyl-carrier protein]. (3R)-3-Hydroxydecanoyl-[acyl-carrier protein] + NADP+ <=> 3-Oxodecanoyl-[acp] + NADPH (R04534, EC 1.1.1.100). Catalysed by 3-oxoacyl-[acyl-carrier protein] reductase: fabG, DCC35_17615, DCC35_17735, DCC35_20095.
(15) (3R)-3-Hydroxydecanoyl-[acyl-carrier protein] <=> trans-Dec-2-enoyl-[acp]. (3R)-3-Hydroxydecanoyl-[acyl-carrier protein] <=> trans-Dec-2-enoyl-[acp] + H2O (R04535, EC 4.2.1.59). Catalysed by UDP-3-O-[3-hydroxymyristoyl] N-acetylglucosamine deacetylase / 3-hydroxyacyl-[acyl-carrier-protein] dehydratase: DCC35_06470.
(16) trans-Dec-2-enoyl-[acp] <=> Decanoyl-[acp]. Decanoyl-[acp] + NAD+ <=> trans-Dec-2-enoyl-[acp] + NADH + H+ (R04961, EC 1.3.1.9). Catalysed by enoyl-[acyl-carrier protein] reductase I: DCC35_08495. Alternatively: Decanoyl-[acp] + NADP+ <=> trans-Dec-2-enoyl-[acp] + NADPH + H+ (R04962, EC 1.3.1.10). Catalysed by enoyl-[acyl-carrier protein] reductase I: DCC35_08495.
(17) Decanoyl-[acp] + Malonyl-[acyl-carrier protein] <=> 3-Oxododecanoyl-[acp]. Decanoyl-[acp] + Malonyl-[acyl-carrier protein] <=> 3-Oxododecanoyl-[acp] + CO2 + Acyl-carrier protein (R04963, EC 2.3.1.179). Catalysed by 3-oxoacyl-[acyl-carrier-protein] synthase II: fabF.
(18) 3-Oxododecanoyl-[acp] <=> (3R)-3-Hydroxydodecanoyl-[acyl-carrier protein]. (3R)-3-Hydroxydodecanoyl-[acyl-carrier protein] + NADP+ <=> 3-Oxododecanoyl-[acp] + NADPH + H+ (R04964, EC 1.1.1.100). Catalysed by 3-oxoacyl-[acyl-carrier protein] reductase: fabG, DCC35_17615, DCC35_17735, DCC35_20095.
(19) (3R)-3-Hydroxydodecanoyl-[acyl-carrier protein] <=> trans-Dodec-2-enoyl-[acp]. (3R)-3-Hydroxydodecanoyl-[acyl-carrier protein] <=> trans-Dodec-2-enoyl-[acp] + H2O (R04965, EC 4.2.1.59). Catalysed by UDP-3-O-[3-hydroxymyristoyl] N-acetylglucosamine deacetylase / 3-hydroxyacyl-[acyl-carrier-protein] dehydratase: DCC35_06470.
(20) trans-Dodec-2-enoyl-[acp] <=> Dodecanoyl-[acyl-carrier protein]. Dodecanoyl-[acyl-carrier protein] + NAD+ <=> trans-Dodec-2-enoyl-[acp] + NADH + H+ (R04724, EC 1.3.1.9). Catalysed by enoyl-[acyl-carrier protein] reductase I: DCC35_08495. Alternatively: Dodecanoyl-[acyl-carrier protein] + NADP+ <=> trans-Dodec-2-enoyl-[acp] + NADPH + H+ (R04725, EC 1.3.1.10). Catalysed by enoyl-[acyl-carrier protein] reductase I: DCC35_08495.
(21) Dodecanoyl-[acyl-carrier protein] + Malonyl-[acyl-carrier protein] <=> 3-Oxotetradecanoyl-[acp]. Dodecanoyl-[acyl-carrier protein] + Malonyl-[acyl-carrier protein] <=> 3-Oxotetradecanoyl-[acp] + CO2 + Acyl-carrier protein (R04726, EC 2.3.1.179). Catalysed by 3-oxoacyl-[acyl-carrier-protein] synthase II: fabF.
(22) 3-Oxotetradecanoyl-[acp] <=> (3R)-3-Hydroxytetradecanoyl-[acyl-carrier protein]. (3R)-3-Hydroxytetradecanoyl-[acyl-carrier protein] + NADP+ <=> 3-Oxotetradecanoyl-[acp] + NADPH + H+ (R04566, EC 1.1.1.100). Catalysed by 3-oxoacyl-[acyl-carrier protein] reductase: fabG, DCC35_17615, DCC35_17735, DCC35_20095.
(23) (3R)-3-Hydroxytetradecanoyl-[acyl-carrier protein] <=> trans-Tetradec-2-enoyl-[acp]. (3R)-3-Hydroxytetradecanoyl-[acyl-carrier protein] <=> trans-Tetradec-2-enoyl-[acp] + H2O (R04568, EC 4.2.1.59). Catalysed by UDP-3-O-[3-hydroxymyristoyl] N-acetylglucosamine deacetylase / 3-hydroxyacyl-[acyl-carrier-protein] dehydratase: DCC35_06470.
(24) trans-Tetradec-2-enoyl-[acp] <=> Tetradecanoyl-[acp]. Tetradecanoyl-[acp] + NAD+ <=> trans-Tetradec-2-enoyl-[acp] + NADH + H+ (R04966, EC 1.3.1.9). Catalysed by enoyl-[acyl-carrier protein] reductase I: DCC35_08495. Alternatively: Tetradecanoyl-[acp] + NADP+ <=> trans-Tetradec-2-enoyl-[acp] + NADPH + H+ (R04967, EC 1.3.1.10). Catalysed by enoyl-[acyl-carrier protein] reductase I: DCC35_08495.
(25) Tetradecanoyl-[acp] + Malonyl-[acyl-carrier protein] <=> 3-Oxohexadecanoyl-[acp]. Tetradecanoyl-[acp] + Malonyl-[acyl-carrier protein] <=> 3-Oxohexadecanoyl-[acp] + CO2 + Acyl-carrier protein (R04968, EC 2.3.1.179). Catalysed by 3-oxoacyl-[acyl-carrier-protein] synthase II: fabF.
(26) 3-Oxohexadecanoyl-[acp] <=> (3R)-3-Hydroxypalmitoyl-[acyl-carrier protein]. (3R)-3-Hydroxypalmitoyl-[acyl-carrier protein] + NADP+ <=> 3-Oxohexadecanoyl-[acp] + NADPH + H+ (R04543, EC 1.1.1.100). Catalysed by 3-oxoacyl-[acyl-carrier protein] reductase: fabG, DCC35_17615, DCC35_17735, DCC35_20095.
(27) (3R)-3-Hydroxypalmitoyl-[acyl-carrier protein] <=> trans-Hexadec-2-enoyl-[acp]. (3R)-3-Hydroxypalmitoyl-[acyl-carrier protein] <=> trans-Hexadec-2-enoyl-[acp] + H2O (R04544, EC 4.2.1.59). Catalysed by UDP-3-O-[3-hydroxymyristoyl] N-acetylglucosamine deacetylase / 3-hydroxyacyl-[acyl-carrier-protein] dehydratase: DCC35_06470.
(28) trans-Hexadec-2-enoyl-[acp] <=> Hexadecanoyl-[acp]. Hexadecanoyl-[acp] + NAD+ <=> trans-Hexadec-2-enoyl-[acp] + NADH + H+ (R04969, EC 1.3.1.9). Catalysed by enoyl-[acyl-carrier protein] reductase I: DCC35_08495. Alternatively: Hexadecanoyl-[acp] + NADP+ <=> trans-Hexadec-2-enoyl-[acp] + NADPH + H+ (R04970, EC 1.3.1.10). Catalysed by enoyl-[acyl-carrier protein] reductase I: DCC35_08495.

[Tetrahydrofolate biosynthesis, GTP => THF (module M00126, complete in this genome)]
(1) GTP <=> Formamidopyrimidine nucleoside triphosphate. GTP + H2O <=> Formamidopyrimidine nucleoside triphosphate (R00428, EC 3.5.4.16). Catalysed by GTP cyclohydrolase IA: DCC35_09870.
(2) Formamidopyrimidine nucleoside triphosphate <=> 2,5-Diaminopyrimidine nucleoside triphosphate. Formamidopyrimidine nucleoside triphosphate + H2O <=> 2,5-Diaminopyrimidine nucleoside triphosphate + Formate (R05046, EC 3.5.4.16). Catalysed by GTP cyclohydrolase IA: DCC35_09870.
(3) 2,5-Diaminopyrimidine nucleoside triphosphate <=> 2,5-Diamino-6-(5'-triphosphoryl-3',4'-trihydroxy-2'-oxopentyl)-amino-4-oxopyrimidine (R05048, EC 3.5.4.16). Catalysed by GTP cyclohydrolase IA: DCC35_09870.
(4) 2,5-Diamino-6-(5'-triphosphoryl-3',4'-trihydroxy-2'-oxopentyl)-amino-4-oxopyrimidine <=> 7,8-Dihydroneopterin 3'-triphosphate. 7,8-Dihydroneopterin 3'-triphosphate + H2O <=> 2,5-Diamino-6-(5'-triphosphoryl-3',4'-trihydroxy-2'-oxopentyl)-amino-4-oxopyrimidine (R04639, EC 3.5.4.16). Catalysed by GTP cyclohydrolase IA: DCC35_09870.
(5) 7,8-Dihydroneopterin 3'-triphosphate <=> Dihydroneopterin phosphate. Reaction R04638. No gene is listed for this step.
(6) Dihydroneopterin phosphate <=> 7,8-Dihydroneopterin. Reaction R04621. No gene is listed for this step.
Alternative to steps 5-6: 7,8-Dihydroneopterin 3'-triphosphate <=> 7,8-Dihydroneopterin. 7,8-Dihydroneopterin 3'-triphosphate + 3 H2O <=> 7,8-Dihydroneopterin + 3 Orthophosphate (R04620, EC 3.1.3.1). Catalysed by alkaline phosphatase: DCC35_07380; alkaline phosphatase D: DCC35_00425.
(7) 7,8-Dihydroneopterin <=> 6-(Hydroxymethyl)-7,8-dihydropterin. 7,8-Dihydroneopterin <=> Glycolaldehyde + 6-(Hydroxymethyl)-7,8-dihydropterin (R03504, EC 4.1.2.25). Catalysed by 7,8-dihydroneopterin aldolase/epimerase/oxygenase: folB (DCC35_04600).
(8) 6-(Hydroxymethyl)-7,8-dihydropterin <=> 6-Hydroxymethyl-7,8-dihydropterin diphosphate. ATP + 6-(Hydroxymethyl)-7,8-dihydropterin <=> AMP + 6-Hydroxymethyl-7,8-dihydropterin diphosphate (R03503, EC 2.7.6.3). Catalysed by 2-amino-4-hydroxy-6-hydroxymethyldihydropteridine diphosphokinase: folK (DCC35_07915).
(9) From the product of step 7: 6-(Hydroxymethyl)-7,8-dihydropterin <=> Dihydropteroate. 6-(Hydroxymethyl)-7,8-dihydropterin + 4-Aminobenzoate <=> Dihydropteroate + H2O (R03066, EC 2.5.1.15). Catalysed by dihydropteroate synthase: folP (DCC35_17925).
(10) From the product of step 8: 6-Hydroxymethyl-7,8-dihydropterin diphosphate <=> Dihydropteroate. 6-Hydroxymethyl-7,8-dihydropterin diphosphate + 4-Aminobenzoate <=> Diphosphate + Dihydropteroate (R03067, EC 2.5.1.15). Catalysed by dihydropteroate synthase: folP.
(11) Dihydropteroate <=> Dihydrofolate. ATP + Dihydropteroate + L-Glutamate <=> ADP + Orthophosphate + Dihydrofolate (R02237, EC 6.3.2.12, 6.3.2.17). Catalysed by dihydrofolate synthase / folylpolyglutamate synthase: DCC35_12530.
(12) Dihydrofolate <=> Tetrahydrofolate. Tetrahydrofolate + NAD+ <=> Dihydrofolate + NADH + H+ (R00936, EC 1.5.1.3). Catalysed by dihydrofolate reductase: DCC35_08010. Alternatively: Tetrahydrofolate + NADP+ <=> Dihydrofolate + NADPH + H+ (R00939, EC 1.5.1.3). Catalysed by dihydrofolate reductase: DCC35_08010.

[Heme biosynthesis, plants and bacteria, glutamate => heme (module M00121, complete in this genome)]
(1) L-Glutamate <=> L-Glutamyl-tRNA(Glu). tRNA(Glu) + L-Glutamate + ATP <=> L-Glutamyl-tRNA(Glu) + Diphosphate + AMP (R05578, EC 6.1.1.17). Catalysed by glutamyl-tRNA synthetase: DCC35_02320.
(2) L-Glutamyl-tRNA(Glu) <=> (S)-4-Amino-5-oxopentanoate. L-Glutamyl-tRNA(Glu) + NADPH + H+ <=> (S)-4-Amino-5-oxopentanoate + tRNA(Glu) + NADP+ (R04109, EC 1.2.1.70). Catalysed by glutamyl-tRNA reductase: hemA (DCC35_17860).
(3) (S)-4-Amino-5-oxopentanoate <=> 5-Aminolevulinate. 5-Aminolevulinate <=> (S)-4-Amino-5-oxopentanoate (R02272, EC 5.4.3.8). Catalysed by glutamate-1-semialdehyde 2,1-aminomutase: hemL (DCC35_08165).
(4) 5-Aminolevulinate <=> Porphobilinogen. 2 5-Aminolevulinate <=> Porphobilinogen + 2 H2O (R00036, EC 4.2.1.24). Catalysed by porphobilinogen synthase: DCC35_01680.
(5) Porphobilinogen <=> Hydroxymethylbilane. 4 Porphobilinogen + H2O <=> Hydroxymethylbilane + 4 Ammonia (R00084, EC 2.5.1.61). Catalysed by hydroxymethylbilane synthase: DCC35_05220.
(6) Hydroxymethylbilane <=> Uroporphyrinogen III. Hydroxymethylbilane <=> Uroporphyrinogen III + H2O (R03165, EC 4.2.1.75). Catalysed by uroporphyrinogen-III synthase: DCC35_03000.
(7) Uroporphyrinogen III <=> Coproporphyrinogen III. Uroporphyrinogen III <=> Coproporphyrinogen III + 4 CO2 (R03197, EC 4.1.1.37). Catalysed by uroporphyrinogen decarboxylase: hemE (DCC35_05830).
(8) Coproporphyrinogen III <=> Protoporphyrinogen IX. Coproporphyrinogen III + Oxygen <=> Protoporphyrinogen IX + 2 CO2 + 2 H2O (R03220, EC 1.3.3.3). Catalysed by coproporphyrinogen III oxidase: DCC35_09120. Alternatively: Coproporphyrinogen III + 2 S-Adenosyl-L-methionine <=> Protoporphyrinogen IX + 2 CO2 + 2 L-Methionine + 2 5'-Deoxyadenosine (R06895, EC 1.3.98.3). Catalysed by oxygen-independent coproporphyrinogen III oxidase: hemN (DCC35_11775).
(9) Protoporphyrinogen IX <=> Protoporphyrin. Protoporphyrinogen IX + 3 Acceptor <=> Protoporphyrin + 3 Reduced acceptor (R12605, EC 1.3.99.-). Catalysed by protoporphyrinogen IX oxidase: DCC35_03900.
(10) Protoporphyrin <=> Heme. Protoporphyrin + Fe2+ <=> Heme + 2 H+ (R00310, EC 4.98.1.1). Catalysed by protoporphyrin/coproporphyrin ferrochelatase: DCC35_01930.

[Glycolysis (Embden-Meyerhof pathway), glucose => pyruvate (module M00001, complete in this genome)]
(1) alpha-D-Glucose <=> alpha-D-Glucose 6-phosphate. ATP + alpha-D-Glucose <=> ADP + alpha-D-Glucose 6-phosphate (R01786, EC 2.7.1.2). Catalysed by glucokinase: DCC35_01770, DCC35_07395.
(2) alpha-D-Glucose 6-phosphate <=> D-Fructose 6-phosphate (R13199, EC 5.3.1.9). Catalysed by glucose-6-phosphate isomerase: DCC35_00625.
(3) D-Fructose 6-phosphate <=> D-Fructose 1,6-bisphosphate. ATP + D-Fructose 6-phosphate <=> ADP + D-Fructose 1,6-bisphosphate (R00756, EC 2.7.1.11). Catalysed by 6-phosphofructokinase 1: pfkA (DCC35_08580).
(4) D-Fructose 1,6-bisphosphate <=> Glycerone phosphate + D-Glyceraldehyde 3-phosphate (R01068, EC 4.1.2.13). Catalysed by fructose-bisphosphate aldolase, class II: DCC35_09615; fructose-bisphosphate aldolase, class I: DCC35_00065, DCC35_20665.
(5) Glycerone phosphate <=> D-Glyceraldehyde 3-phosphate. D-Glyceraldehyde 3-phosphate <=> Glycerone phosphate (R01015, EC 5.3.1.1). Catalysed by triosephosphate isomerase (TIM): DCC35_02510.
(6) D-Glyceraldehyde 3-phosphate <=> 3-Phospho-D-glyceroyl phosphate. D-Glyceraldehyde 3-phosphate + Orthophosphate + NAD+ <=> 3-Phospho-D-glyceroyl phosphate + NADH + H+ (R01061, EC 1.2.1.12). Catalysed by glyceraldehyde 3-phosphate dehydrogenase (phosphorylating): gap (DCC35_14575).
(7) 3-Phospho-D-glyceroyl phosphate <=> 3-Phospho-D-glycerate. ATP + 3-Phospho-D-glycerate <=> ADP + 3-Phospho-D-glyceroyl phosphate (R01512, EC 2.7.2.3). Catalysed by phosphoglycerate kinase: pgk (DCC35_16845).
(8) 3-Phospho-D-glycerate <=> 2-Phospho-D-glycerate. 2-Phospho-D-glycerate <=> 3-Phospho-D-glycerate (R01518, EC 5.4.2.12). Catalysed by 2,3-bisphosphoglycerate-independent phosphoglycerate mutase: DCC35_01010.
(9) 2-Phospho-D-glycerate <=> Phosphoenolpyruvate. 2-Phospho-D-glycerate <=> Phosphoenolpyruvate + H2O (R00658, EC 4.2.1.11). Catalysed by enolase 1/2/3: DCC35_04475.
(10) Phosphoenolpyruvate <=> Pyruvate. ATP + Pyruvate <=> ADP + Phosphoenolpyruvate (R00200, EC 2.7.1.40). Catalysed by pyruvate kinase: pyk (DCC35_08545).

[C5 isoprenoid biosynthesis, non-mevalonate pathway (module M00096, complete in this genome)]
(1) D-Glyceraldehyde 3-phosphate + Pyruvate <=> 1-Deoxy-D-xylulose 5-phosphate. Pyruvate + D-Glyceraldehyde 3-phosphate <=> 1-Deoxy-D-xylulose 5-phosphate + CO2 (R05636, EC 2.2.1.7). Catalysed by 1-deoxy-D-xylulose-5-phosphate synthase: dxs (DCC35_19255).
(2) 1-Deoxy-D-xylulose 5-phosphate <=> 2-C-Methyl-D-erythritol 4-phosphate. 2-C-Methyl-D-erythritol 4-phosphate + NADP+ <=> 1-Deoxy-D-xylulose 5-phosphate + NADPH + H+ (R05688, EC 1.1.1.267). Catalysed by 1-deoxy-D-xylulose-5-phosphate reductoisomerase: DCC35_04050.
(3) 2-C-Methyl-D-erythritol 4-phosphate <=> 4-(Cytidine 5'-diphospho)-2-C-methyl-D-erythritol. 2-C-Methyl-D-erythritol 4-phosphate + CTP <=> 4-(Cytidine 5'-diphospho)-2-C-methyl-D-erythritol + Diphosphate (R05633, EC 2.7.7.60). Catalysed by 2-C-methyl-D-erythritol 4-phosphate cytidylyltransferase: DCC35_03795.
(4) 4-(Cytidine 5'-diphospho)-2-C-methyl-D-erythritol <=> 2-Phospho-4-(cytidine 5'-diphospho)-2-C-methyl-D-erythritol. 4-(Cytidine 5'-diphospho)-2-C-methyl-D-erythritol + ATP <=> 2-Phospho-4-(cytidine 5'-diphospho)-2-C-methyl-D-erythritol + ADP (R05634, EC 2.7.1.148). Catalysed by 4-diphosphocytidyl-2-C-methyl-D-erythritol kinase: DCC35_08490.
(5) 2-Phospho-4-(cytidine 5'-diphospho)-2-C-methyl-D-erythritol <=> 2-C-Methyl-D-erythritol 2,4-cyclodiphosphate. 2-Phospho-4-(cytidine 5'-diphospho)-2-C-methyl-D-erythritol <=> 2-C-Methyl-D-erythritol 2,4-cyclodiphosphate + CMP (R05637, EC 4.6.1.12). Catalysed by 2-C-methyl-D-erythritol 2,4-cyclodiphosphate synthase: DCC35_01595.
(6) 2-C-Methyl-D-erythritol 2,4-cyclodiphosphate <=> 1-Hydroxy-2-methyl-2-butenyl 4-diphosphate. 2-C-Methyl-D-erythritol 2,4-cyclodiphosphate + 2 Reduced ferredoxin <=> 1-Hydroxy-2-methyl-2-butenyl 4-diphosphate + H2O + 2 Oxidized ferredoxin (R08689, EC 1.17.7.1). Catalysed by (E)-4-hydroxy-3-methylbut-2-enyl-diphosphate synthase: ispG (DCC35_15570). Alternatively: 1-Hydroxy-2-methyl-2-butenyl 4-diphosphate + H2O + Oxidized flavodoxin <=> 2-C-Methyl-D-erythritol 2,4-cyclodiphosphate + Reduced flavodoxin (R10859, EC 1.17.7.3). Catalysed by (E)-4-hydroxy-3-methylbut-2-enyl-diphosphate synthase: ispG.
(7) 1-Hydroxy-2-methyl-2-butenyl 4-diphosphate <=> Isopentenyl diphosphate. 1-Hydroxy-2-methyl-2-butenyl 4-diphosphate + 2 Reduced ferredoxin + 2 H+ <=> Isopentenyl diphosphate + 2 Oxidized ferredoxin + H2O (R05884, EC 1.17.7.4). Catalysed by 4-hydroxy-3-methylbut-2-en-1-yl diphosphate reductase: DCC35_00350.
(8) Isopentenyl diphosphate <=> Dimethylallyl diphosphate (R01123, EC 5.3.3.2). Catalysed by isopentenyl-diphosphate Delta-isomerase: DCC35_11420.

[Deoxyribonucleotide biosynthesis, ADP/GDP/CDP/UDP => dATP/dGTP/dCTP/dUTP (module M00053, complete in this genome)]
(1) ADP <=> dADP. dADP + Thioredoxin disulfide + H2O <=> Thioredoxin + ADP (R02017, EC 1.17.4.1). Catalysed by ribonucleoside-diphosphate reductase alpha chain: DCC35_00495, DCC35_17055; ribonucleoside-diphosphate reductase beta chain: DCC35_00500.
(2) dADP <=> dATP. ATP + dADP <=> ADP + dATP (R01137, EC 2.7.4.6). Catalysed by nucleoside-diphosphate kinase: DCC35_19240.
(3) New starting compound: GDP <=> dGDP. dGDP + Thioredoxin disulfide + H2O <=> GDP + Thioredoxin (R02019, EC 1.17.4.1). Catalysed by ribonucleoside-diphosphate reductase alpha chain: DCC35_00495, DCC35_17055; ribonucleoside-diphosphate reductase beta chain: DCC35_00500.
(4) dGDP <=> dGTP. ATP + dGDP <=> ADP + dGTP (R01857, EC 2.7.4.6). Catalysed by nucleoside-diphosphate kinase: DCC35_19240.
(5) New starting compound: CDP <=> dCDP. dCDP + Thioredoxin disulfide + H2O <=> Thioredoxin + CDP (R02024, EC 1.17.4.1). Catalysed by ribonucleoside-diphosphate reductase alpha chain: DCC35_00495, DCC35_17055; ribonucleoside-diphosphate reductase beta chain: DCC35_00500.
(6) dCDP <=> dCTP. ATP + dCDP <=> ADP + dCTP (R02326, EC 2.7.4.6). Catalysed by nucleoside-diphosphate kinase: DCC35_19240.
(7) New starting compound: UDP <=> dUDP. dUDP + Thioredoxin disulfide + H2O <=> Thioredoxin + UDP (R02018, EC 1.17.4.1). Catalysed by ribonucleoside-diphosphate reductase alpha chain: DCC35_00495, DCC35_17055; ribonucleoside-diphosphate reductase beta chain: DCC35_00500.
(8) dUDP <=> dUTP. ATP + dUDP <=> ADP + dUTP (R02331, EC 2.7.4.6). Catalysed by nucleoside-diphosphate kinase: DCC35_19240.

[Gluconeogenesis, oxaloacetate => fructose-6P (module M00003, complete in this genome)]
(1) Oxaloacetate <=> Phosphoenolpyruvate. ATP + Oxaloacetate <=> ADP + Phosphoenolpyruvate + CO2 (R00341, EC 4.1.1.49). Catalysed by phosphoenolpyruvate carboxykinase (ATP): pckA (DCC35_14995).
(2) Phosphoenolpyruvate <=> 2-Phospho-D-glycerate. Reaction R00658 (DCC35_04475), as in step 9 of module M00001.
(3) 2-Phospho-D-glycerate <=> 3-Phospho-D-glycerate. Reaction R01518 (DCC35_01010), as in step 8 of module M00001.
(4) 3-Phospho-D-glycerate <=> 3-Phospho-D-glyceroyl phosphate. Reaction R01512 (pgk), as in step 7 of module M00001.
(5) 3-Phospho-D-glyceroyl phosphate <=> D-Glyceraldehyde 3-phosphate. Reaction R01061 (gap), as in step 6 of module M00001.
(6) D-Glyceraldehyde 3-phosphate <=> Glycerone phosphate. Reaction R01015 (DCC35_02510), as in step 5 of module M00001.
(7) Glycerone phosphate + D-Glyceraldehyde 3-phosphate <=> D-Fructose 1,6-bisphosphate. Reaction R01068 (DCC35_09615, DCC35_00065, DCC35_20665), as in step 4 of module M00001.
(8) D-Fructose 1,6-bisphosphate <=> D-Fructose 6-phosphate. D-Fructose 1,6-bisphosphate + H2O <=> D-Fructose 6-phosphate + Orthophosphate (R00762, EC 3.1.3.11). Catalysed by fructose-1,6-bisphosphatase I: DCC35_06340.

[Citrate cycle, first carbon oxidation, oxaloacetate => 2-oxoglutarate (module M00010, complete in this genome)]
(1) Oxaloacetate + Acetyl-CoA <=> Citrate. Citrate + CoA <=> Acetyl-CoA + H2O + Oxaloacetate (R00351, EC 2.3.3.1). Catalysed by citrate synthase: gltA (DCC35_10125).
(2) Citrate <=> Isocitrate. Citrate <=> cis-Aconitate + H2O (R01325, EC 4.2.1.3). Catalysed by aconitate hydratase A / 2-methylisocitrate dehydratase: DCC35_08725, acnA (DCC35_12755). Then: Isocitrate <=> cis-Aconitate + H2O (R01900, EC 4.2.1.3). Catalysed by aconitate hydratase A / 2-methylisocitrate dehydratase: DCC35_08725, acnA. Alternatively: Citrate <=> Isocitrate (R01324, EC 4.2.1.3). Catalysed by aconitate hydratase A / 2-methylisocitrate dehydratase: DCC35_08725, acnA.
(3) Isocitrate <=> 2-Oxoglutarate. Isocitrate + NADP+ <=> Oxalosuccinate + NADPH + H+ (R01899, EC 1.1.1.42). Catalysed by isocitrate dehydrogenase: DCC35_19275, DCC35_20590. Then: Oxalosuccinate <=> 2-Oxoglutarate + CO2 (R00268, EC 1.1.1.42). Catalysed by isocitrate dehydrogenase: DCC35_19275, DCC35_20590. Alternatively: Isocitrate + NADP+ <=> 2-Oxoglutarate + CO2 + NADPH + H+ (R00267, EC 1.1.1.42). Catalysed by isocitrate dehydrogenase: DCC35_19275, DCC35_20590.

[Tryptophan biosynthesis, chorismate => tryptophan (module M00023, complete in this genome)]
(1) Chorismate <=> Anthranilate. Chorismate + Ammonia <=> Anthranilate + Pyruvate + H2O (R00985, EC 4.1.3.27). Catalysed by anthranilate synthase component I: DCC35_15335; anthranilate synthase component II: DCC35_15330. Alternatively: Chorismate + L-Glutamine <=> Anthranilate + Pyruvate + L-Glutamate (R00986, EC 4.1.3.27). Catalysed by anthranilate synthase component I: DCC35_15335; anthranilate synthase component II: DCC35_15330.
(2) Anthranilate <=> N-(5-Phospho-D-ribosyl)anthranilate. N-(5-Phospho-D-ribosyl)anthranilate + Diphosphate <=> Anthranilate + 5-Phospho-alpha-D-ribose 1-diphosphate (R01073, EC 2.4.2.18). Catalysed by anthranilate phosphoribosyltransferase: trpD (DCC35_15325).
(3) N-(5-Phospho-D-ribosyl)anthranilate <=> 1-(2-Carboxyphenylamino)-1-deoxy-D-ribulose 5-phosphate (R03509, EC 5.3.1.24). Catalysed by phosphoribosylanthranilate isomerase: DCC35_15315.
(4) 1-(2-Carboxyphenylamino)-1-deoxy-D-ribulose 5-phosphate <=> Indoleglycerol phosphate. 1-(2-Carboxyphenylamino)-1-deoxy-D-ribulose 5-phosphate <=> Indoleglycerol phosphate + CO2 + H2O (R03508, EC 4.1.1.48). Catalysed by indole-3-glycerol phosphate synthase: DCC35_15320.
(5) Indoleglycerol phosphate <=> L-Tryptophan. L-Serine + Indoleglycerol phosphate <=> L-Tryptophan + D-Glyceraldehyde 3-phosphate + H2O (R02722, EC 4.2.1.20). Catalysed by tryptophan synthase alpha chain: DCC35_15305; tryptophan synthase beta chain: trpB (DCC35_15310).

[Glyoxylate cycle (module M00012, complete in this genome)]
(1) Acetyl-CoA + Oxaloacetate <=> Citrate. Reaction R00351 (gltA), as in step 1 of module M00010.
(2) Citrate <=> cis-Aconitate. Reaction R01325 (DCC35_08725, acnA), as in step 2 of module M00010.
(3) cis-Aconitate <=> Isocitrate. Reaction R01900 (DCC35_08725, acnA), as in step 2 of module M00010.
(4) Isocitrate <=> Glyoxylate. Isocitrate <=> Succinate + Glyoxylate (R00479, EC 4.1.3.1). Catalysed by isocitrate/methylisocitrate lyase: DCC35_08680.
(5) Acetyl-CoA + Glyoxylate <=> (S)-Malate. (S)-Malate + CoA <=> Acetyl-CoA + H2O + Glyoxylate (R00472, EC 2.3.3.9). Catalysed by malate synthase: DCC35_08675.
(6) (S)-Malate <=> Oxaloacetate. (S)-Malate + NAD+ <=> Oxaloacetate + NADH + H+ (R00342, EC 1.1.1.37). Catalysed by malate dehydrogenase: mdh (DCC35_07805).

[Lycopene biosynthesis, geranylgeranyl-PP => lycopene (module M00097, complete in this genome)]
(1) Geranylgeranyl diphosphate <=> Prephytoene diphosphate. 2 Geranylgeranyl diphosphate <=> Diphosphate + Prephytoene diphosphate (R02065, EC 2.5.1.32). Catalysed by 15-cis-phytoene synthase: DCC35_01745.
(2) Prephytoene diphosphate <=> 15-cis-Phytoene. Prephytoene diphosphate <=> Diphosphate + 15-cis-Phytoene (R04218, EC 2.5.1.32). Catalysed by 15-cis-phytoene synthase: DCC35_01745.
(3) 15-cis-Phytoene <=> 15,9'-dicis-Phytofluene. Reaction R09653. No gene is listed for this step.
(4) 15,9'-dicis-Phytofluene <=> 9,15,9'-tricis-zeta-Carotene. Reaction R09654. No gene is listed for this step.
(5) 9,15,9'-tricis-zeta-Carotene <=> 9,9'-dicis-zeta-Carotene. Reaction R09655. No gene is listed for this step.
(6) 9,9'-dicis-zeta-Carotene <=> 7,9,9'-tricis-Neurosporene. Reaction R09656. No gene is listed for this step.
(7) 7,9,9'-tricis-Neurosporene <=> 7,9,7',9'-tetracis-Lycopene. Reaction R09658. No gene is listed for this step.
(8) 7,9,7',9'-tetracis-Lycopene <=> Lycopene. Reaction R07512. No gene is listed for this step.
(9) From the product of step 2: 15-cis-Phytoene <=> all-trans-Phytofluene. 15-cis-Phytoene + Acceptor <=> all-trans-Phytofluene + Reduced acceptor (R09692, EC 1.3.99.28, 1.3.99.29, 1.3.99.31). Catalysed by phytoene desaturase: DCC35_01740.
(10) all-trans-Phytofluene <=> all-trans-zeta-Carotene. all-trans-Phytofluene + Acceptor <=> all-trans-zeta-Carotene + Reduced acceptor (R04787, EC 1.3.99.28, 1.3.99.29, 1.3.99.31). Catalysed by phytoene desaturase: DCC35_01740.
(11) all-trans-zeta-Carotene <=> all-trans-Neurosporene. all-trans-zeta-Carotene + Reduced acceptor + Oxygen <=> all-trans-Neurosporene + 2 H2O + Acceptor (R04798, EC 1.3.99.26, 1.3.99.28, 1.3.99.31). Catalysed by phytoene desaturase: DCC35_01740.
(12) all-trans-Neurosporene <=> Lycopene. all-trans-Neurosporene + Reduced acceptor + Oxygen <=> Lycopene + Acceptor + 2 H2O (R04800, EC 1.3.99.26, 1.3.99.31). Catalysed by phytoene desaturase: DCC35_01740.

[Guanine ribonucleotide biosynthesis, IMP => GDP,GTP (module M00050, complete in this genome)]
(1) IMP <=> Xanthosine 5'-phosphate. IMP + NAD+ + H2O <=> Xanthosine 5'-phosphate + NADH + H+ (R01130, EC 1.1.1.205). Catalysed by IMP dehydrogenase: DCC35_01220.
(2) Xanthosine 5'-phosphate <=> GMP. ATP + Xanthosine 5'-phosphate + Ammonia <=> AMP + Diphosphate + GMP (R01230, EC 6.3.5.2). Catalysed by GMP synthase (glutamine-hydrolysing): DCC35_08155, DCC35_10805. Alternatively: ATP + Xanthosine 5'-phosphate + L-Glutamine + H2O <=> AMP + Diphosphate + GMP + L-Glutamate (R01231, EC 6.3.5.2). Catalysed by GMP synthase (glutamine-hydrolysing): DCC35_08155, DCC35_10805.
(3) GMP <=> GDP. ATP + GMP <=> ADP + GDP (R00332, EC 2.7.4.8). Catalysed by guanylate kinase: DCC35_04200.
(4) GDP <=> GTP. ATP + GDP <=> ADP + GTP (R00330, EC 2.7.4.6). Catalysed by nucleoside-diphosphate kinase: DCC35_19240.

[Pyrimidine ribonucleotide biosynthesis, UMP => UDP/UTP,CDP/CTP (module M00052, complete in this genome)]
(1) UMP <=> UDP. ATP + UMP <=> ADP + UDP (R00158, EC 2.7.4.22). Catalysed by uridylate kinase: DCC35_04220.
(2) UDP <=> UTP. ATP + UDP <=> ADP + UTP (R00156, EC 2.7.4.6). Catalysed by nucleoside-diphosphate kinase: DCC35_19240.
(3) UTP <=> CTP. ATP + UTP + Ammonia <=> ADP + Orthophosphate + CTP (R00571, EC 6.3.4.2). Catalysed by CTP synthase: DCC35_15425. Alternatively: ATP + UTP + L-Glutamine + H2O <=> ADP + Orthophosphate + CTP + L-Glutamate (R00573, EC 6.3.4.2). Catalysed by CTP synthase: DCC35_15425.
(4) CTP <=> CDP. ATP + CDP <=> ADP + CTP (R00570, EC 2.7.4.6). Catalysed by nucleoside-diphosphate kinase: DCC35_19240.

[Histidine degradation, histidine => N-formiminoglutamate => glutamate (module M00045, complete in this genome)]
(1) L-Histidine <=> Urocanate. L-Histidine <=> Urocanate + Ammonia (R01168, EC 4.3.1.3). Catalysed by histidine ammonia-lyase: hutH (DCC35_08630).
(2) Urocanate <=> 4-Imidazolone-5-propanoate. 4-Imidazolone-5-propanoate <=> Urocanate + H2O (R02914, EC 4.2.1.49). Catalysed by urocanate hydratase: DCC35_11715.
(3) 4-Imidazolone-5-propanoate <=> N-Formimino-L-glutamate. 4-Imidazolone-5-propanoate + H2O <=> N-Formimino-L-glutamate (R02288, EC 3.5.2.7). Catalysed by imidazolonepropionase: DCC35_08185.
(4) N-Formimino-L-glutamate <=> N-Formyl-L-glutamate. N-Formimino-L-glutamate + H2O <=> N-Formyl-L-glutamate + Ammonia (R02286, EC 3.5.3.13). Catalysed by formimidoylglutamate deiminase: hutF (DCC35_12420).
(5) N-Formyl-L-glutamate <=> L-Glutamate. N-Formyl-L-glutamate + H2O <=> Formate + L-Glutamate (R00525, EC 3.5.1.68). Catalysed by N-formylglutamate deformylase: DCC35_12415.

[NAD biosynthesis, aspartate => quinolinate => NAD (module M00115, complete in this genome)]
(1) L-Aspartate <=> Iminoaspartate. L-Aspartate + Oxygen <=> Iminoaspartate + Hydrogen peroxide (R00481, EC 1.4.3.16). Catalysed by L-aspartate oxidase: nadB (DCC35_08790).
(2) Iminoaspartate <=> Quinolinate. Quinolinate + 2 H2O + Orthophosphate <=> Iminoaspartate + Glycerone phosphate (R04292, EC 2.5.1.72). Catalysed by quinolinate synthase: DCC35_08795.
(3) Quinolinate <=> Nicotinate D-ribonucleotide. Nicotinate D-ribonucleotide + Diphosphate + CO2 <=> Quinolinate + 5-Phospho-alpha-D-ribose 1-diphosphate (R03348, EC 2.4.2.19). Catalysed by nicotinate-nucleotide pyrophosphorylase (carboxylating): nadC (DCC35_01020).
(4) Nicotinate D-ribonucleotide <=> Deamino-NAD+. ATP + Nicotinate D-ribonucleotide <=> Diphosphate + Deamino-NAD+ (R03005, EC 2.7.7.18). Catalysed by nicotinate-nucleotide adenylyltransferase: DCC35_04205.
(5) Deamino-NAD+ <=> NAD+. ATP + Deamino-NAD+ + L-Glutamine + H2O <=> AMP + Diphosphate + NAD+ + L-Glutamate (R00257, EC 6.3.5.1). Catalysed by NAD+ synthase (glutamine-hydrolysing): nadE (DCC35_08570).

[Pentose phosphate pathway, non-oxidative phase, fructose-6P => ribose-5P (module M00007, complete in this genome)]
(1) D-Fructose 6-phosphate + D-Glyceraldehyde 3-phosphate <=> D-Erythrose 4-phosphate + D-Xylulose 5-phosphate (R01067, EC 2.2.1.1). Catalysed by transketolase: DCC35_15110, DCC35_15115.
(2) D-Erythrose 4-phosphate + D-Fructose 6-phosphate <=> Sedoheptulose 7-phosphate + D-Glyceraldehyde 3-phosphate. Sedoheptulose 7-phosphate + D-Glyceraldehyde 3-phosphate <=> D-Erythrose 4-phosphate + D-Fructose 6-phosphate (R08575, EC 2.2.1.2). Catalysed by transaldolase: fsa (DCC35_15375).
(3) Sedoheptulose 7-phosphate + D-Glyceraldehyde 3-phosphate <=> D-Ribose 5-phosphate + D-Xylulose 5-phosphate (R01641, EC 2.2.1.1). Catalysed by transketolase: DCC35_15110, DCC35_15115.
(4) D-Xylulose 5-phosphate <=> D-Ribulose 5-phosphate. D-Ribulose 5-phosphate <=> D-Xylulose 5-phosphate (R01529, EC 5.1.3.1). Catalysed by ribulose-phosphate 3-epimerase: DCC35_11115.
